Metabolic pathways - Nocardia huaxiensis (part 2 of 9)
KEGG pathway nhu01100
Organism: Nocardia huaxiensis (Prokaryotes > Bacteria > Actinomycetota > Nocardia)
The steps and any description are KEGG's general ones. This genome's genes are matched to them by orthology.

Meromycolic acid biosynthesis, initiation and elongation FAS II (KasA) (module M00885, complete in this genome)
(13) Ultra-long-chain mono-unsaturated 3-oxo-fatty acyl-[acyl-carrier protein] <=> Ultra-long-chain mono-unsaturated (3R)-3-hydroxyacyl-[acyl-carrier protein]. Ultra-long-chain mono-unsaturated (3R)-3-hydroxyacyl-[acyl-carrier protein] + NADP+ <=> Ultra-long-chain mono-unsaturated 3-oxo-fatty acyl-[acyl-carrier protein] + NADPH + H+ (R13267, EC 1.1.1.-). Catalysed by meromycolic acid 3-oxoacyl-[acyl-carrier protein] reductase: fabG.
(14) Ultra-long-chain mono-unsaturated (3R)-3-hydroxyacyl-[acyl-carrier protein] <=> Ultra-long-chain mono-unsaturated trans-2-enoyl-[acyl-carrier protein]. Ultra-long-chain mono-unsaturated (3R)-3-hydroxyacyl-[acyl-carrier protein] <=> Ultra-long-chain mono-unsaturated trans-2-enoyl-[acyl-carrier protein] + H2O (R13268, EC 4.2.1.-). Catalysed by meromycolic acid (3R)-3-hydroxyacyl-[acyl-carrier protein] dehydratase HadAB: hadB, H0264_25240.
(15) Ultra-long-chain mono-unsaturated trans-2-enoyl-[acyl-carrier protein] <=> Ultra-long-chain mono-unsaturated acyl-[acyl-carrier protein]. Ultra-long-chain mono-unsaturated acyl-[acyl-carrier protein] + NAD+ <=> Ultra-long-chain mono-unsaturated trans-2-enoyl-[acyl-carrier protein] + NADH + H+ (R13269, EC 1.3.1.118). Catalysed by meromycolic acid enoyl-[acyl-carrier protein] reductase: fabI.

Tetrahydrofolate biosynthesis, GTP => THF (module M00126, complete in this genome)
(1) GTP <=> Formamidopyrimidine nucleoside triphosphate. GTP + H2O <=> Formamidopyrimidine nucleoside triphosphate (R00428, EC 3.5.4.16). Catalysed by GTP cyclohydrolase IA: folE (H0264_03405).
(2) Formamidopyrimidine nucleoside triphosphate <=> 2,5-Diaminopyrimidine nucleoside triphosphate. Formamidopyrimidine nucleoside triphosphate + H2O <=> 2,5-Diaminopyrimidine nucleoside triphosphate + Formate (R05046, EC 3.5.4.16). Catalysed by GTP cyclohydrolase IA: folE.
(3) 2,5-Diaminopyrimidine nucleoside triphosphate <=> 2,5-Diamino-6-(5'-triphosphoryl-3',4'-trihydroxy-2'-oxopentyl)-amino-4-oxopyrimidine (R05048, EC 3.5.4.16). Catalysed by GTP cyclohydrolase IA: folE.
(4) 2,5-Diamino-6-(5'-triphosphoryl-3',4'-trihydroxy-2'-oxopentyl)-amino-4-oxopyrimidine <=> 7,8-Dihydroneopterin 3'-triphosphate. 7,8-Dihydroneopterin 3'-triphosphate + H2O <=> 2,5-Diamino-6-(5'-triphosphoryl-3',4'-trihydroxy-2'-oxopentyl)-amino-4-oxopyrimidine (R04639, EC 3.5.4.16). Catalysed by GTP cyclohydrolase IA: folE.
(5) 7,8-Dihydroneopterin 3'-triphosphate <=> Dihydroneopterin phosphate. Reaction R04638. No gene is listed for this step.
(6) Dihydroneopterin phosphate <=> 7,8-Dihydroneopterin. Reaction R04621. No gene is listed for this step.
* Alternative to steps 5-6: 7,8-Dihydroneopterin 3'-triphosphate <=> 7,8-Dihydroneopterin. 7,8-Dihydroneopterin 3'-triphosphate + 3 H2O <=> 7,8-Dihydroneopterin + 3 Orthophosphate (R04620, EC 3.1.3.1). Catalysed by alkaline phosphatase D: H0264_16070, H0264_27340, H0264_27350, H0264_27835, H0264_27840, family.
(7) 7,8-Dihydroneopterin <=> 6-(Hydroxymethyl)-7,8-dihydropterin. 7,8-Dihydroneopterin <=> Glycolaldehyde + 6-(Hydroxymethyl)-7,8-dihydropterin (R03504, EC 4.1.2.25). Catalysed by 7,8-dihydroneopterin aldolase/epimerase/oxygenase: folB (H0264_03415).
(8) 6-(Hydroxymethyl)-7,8-dihydropterin <=> 6-Hydroxymethyl-7,8-dihydropterin diphosphate. ATP + 6-(Hydroxymethyl)-7,8-dihydropterin <=> AMP + 6-Hydroxymethyl-7,8-dihydropterin diphosphate (R03503, EC 2.7.6.3). Catalysed by 2-amino-4-hydroxy-6-hydroxymethyldihydropteridine diphosphokinase: folK (H0264_03420).
(9) From the product of step 7: 6-(Hydroxymethyl)-7,8-dihydropterin <=> Dihydropteroate. 6-(Hydroxymethyl)-7,8-dihydropterin + 4-Aminobenzoate <=> Dihydropteroate + H2O (R03066, EC 2.5.1.15). Catalysed by dihydropteroate synthase: folP (H0264_03410), folP (H0264_11540).
(10) From the product of step 8: 6-Hydroxymethyl-7,8-dihydropterin diphosphate <=> Dihydropteroate. 6-Hydroxymethyl-7,8-dihydropterin diphosphate + 4-Aminobenzoate <=> Diphosphate + Dihydropteroate (R03067, EC 2.5.1.15). Catalysed by dihydropteroate synthase: folP.
(11) Dihydropteroate <=> Dihydrofolate. ATP + Dihydropteroate + L-Glutamate <=> ADP + Orthophosphate + Dihydrofolate (R02237, EC 6.3.2.12, 6.3.2.17). Catalysed by dihydrofolate synthase / folylpolyglutamate synthase: H0264_34665.
(12) Dihydrofolate <=> Tetrahydrofolate. Tetrahydrofolate + NAD+ <=> Dihydrofolate + NADH + H+ (R00936, EC 1.5.1.3). Catalysed by dihydrofolate reductase: H0264_09465. Alternatively: Tetrahydrofolate + NADP+ <=> Dihydrofolate + NADPH + H+ (R00939, EC 1.5.1.3). Catalysed by dihydrofolate reductase: H0264_09465.

Pentose phosphate pathway (Pentose phosphate cycle) (module M00004, complete in this genome)
(1) beta-D-Glucose 6-phosphate <=> D-Glucono-1,5-lactone 6-phosphate. beta-D-Glucose 6-phosphate + NADP+ <=> D-Glucono-1,5-lactone 6-phosphate + NADPH + H+ (R02736, EC 1.1.1.363, 1.1.1.49). Catalysed by glucose-6-phosphate 1-dehydrogenase: H0264_27150. Alternatively: beta-D-Glucose 6-phosphate + NAD+ <=> D-Glucono-1,5-lactone 6-phosphate + NADH + H+ (R10907, EC 1.1.1.363). Catalysed by glucose-6-phosphate 1-dehydrogenase: H0264_27150.
(2) D-Glucono-1,5-lactone 6-phosphate <=> 6-Phospho-D-gluconate. D-Glucono-1,5-lactone 6-phosphate + H2O <=> 6-Phospho-D-gluconate (R02035, EC 3.1.1.31). Catalysed by 6-phosphogluconolactonase: pgl (H0264_27160).
(3) 6-Phospho-D-gluconate <=> D-Ribulose 5-phosphate. 6-Phospho-D-gluconate + NADP+ <=> D-Ribulose 5-phosphate + CO2 + NADPH + H+ (R01528, EC 1.1.1.44). Catalysed by 6-phosphogluconate dehydrogenase: gnd (H0264_00135), gndA (H0264_15290). Alternatively: 6-Phospho-D-gluconate + NAD+ <=> D-Ribulose 5-phosphate + CO2 + NADH + H+ (R10221, EC 1.1.1.343). Catalysed by 6-phosphogluconate dehydrogenase: gnd, gndA.
(4) D-Ribulose 5-phosphate <=> D-Xylulose 5-phosphate. Reaction R01529 (rpe), as in step 13 of module M00165.
(5) From the product of step 3: D-Ribulose 5-phosphate <=> D-Ribose 5-phosphate. Reaction R01056 (H0264_30150, H0264_34945), as in step 12 of module M00165.
(6) D-Ribose 5-phosphate + D-Xylulose 5-phosphate <=> Sedoheptulose 7-phosphate + D-Glyceraldehyde 3-phosphate. Reaction R01641 (H0264_27140), as in step 11 of module M00165.
(7) Sedoheptulose 7-phosphate + D-Glyceraldehyde 3-phosphate <=> D-Erythrose 4-phosphate + D-Fructose 6-phosphate. Reaction R08575 (tal), as in step 9 of module M00165.
(8) D-Erythrose 4-phosphate + D-Xylulose 5-phosphate <=> D-Fructose 6-phosphate + D-Glyceraldehyde 3-phosphate. Reaction R01067 (H0264_27140), as in step 7 of module M00165.
(9) D-Fructose 6-phosphate <=> alpha-D-Glucose 6-phosphate. alpha-D-Glucose 6-phosphate <=> D-Fructose 6-phosphate (R13199, EC 5.3.1.9). Catalysed by glucose-6-phosphate isomerase: pgi (H0264_09600).
(10) alpha-D-Glucose 6-phosphate <=> beta-D-Glucose 6-phosphate (R02739, EC 5.3.1.9). Catalysed by glucose-6-phosphate isomerase: pgi.

Valine/isoleucine biosynthesis, pyruvate => valine / 2-oxobutanoate => isoleucine (module M00019, complete in this genome)
(1) Pyruvate <=> (S)-2-Acetolactate. (S)-2-Acetolactate + CO2 <=> 2 Pyruvate (R00226, EC 2.2.1.6). Catalysed by acetolactate synthase I/II/III large subunit: H0264_00415, H0264_33240; acetolactate synthase I/III small subunit: ilvN (H0264_33235).
(2) (S)-2-Acetolactate <=> 3-Hydroxy-3-methyl-2-oxobutanoic acid (R05071, EC 1.1.1.86). Catalysed by ketol-acid reductoisomerase: ilvC (H0264_33230).
(3) 3-Hydroxy-3-methyl-2-oxobutanoic acid => (R)-2,3-Dihydroxy-3-methylbutanoate. (R)-2,3-Dihydroxy-3-methylbutanoate + NADP+ <=> 3-Hydroxy-3-methyl-2-oxobutanoic acid + NADPH + H+ (R04440, EC 1.1.1.86). Catalysed by ketol-acid reductoisomerase: ilvC.
* Alternative to steps 2-3: (S)-2-Acetolactate => (R)-2,3-Dihydroxy-3-methylbutanoate. (R)-2,3-Dihydroxy-3-methylbutanoate + NADP+ <=> (S)-2-Acetolactate + NADPH + H+ (R04439, EC 1.1.1.86). Catalysed by ketol-acid reductoisomerase: ilvC.
(4) (R)-2,3-Dihydroxy-3-methylbutanoate <=> 3-Methyl-2-oxobutanoic acid. (R)-2,3-Dihydroxy-3-methylbutanoate <=> 3-Methyl-2-oxobutanoic acid + H2O (R04441, EC 4.2.1.9). Catalysed by dihydroxy-acid dehydratase: ilvD (H0264_19315), ilvD (H0264_33250).
(5) 3-Methyl-2-oxobutanoic acid <=> L-Valine. L-Valine + 2-Oxoglutarate <=> 3-Methyl-2-oxobutanoic acid + L-Glutamate (R01214, EC 2.6.1.42). Catalysed by branched-chain amino acid aminotransferase: H0264_15865.
(6) New starting compound: 2-Oxobutanoate <=> (S)-2-Aceto-2-hydroxybutanoate. Pyruvate + 2-Oxobutanoate <=> (S)-2-Aceto-2-hydroxybutanoate + CO2 (R08648, EC 2.2.1.6). Catalysed by acetolactate synthase I/II/III large subunit: H0264_00415, H0264_33240; acetolactate synthase I/III small subunit: ilvN.
(7) (S)-2-Aceto-2-hydroxybutanoate <=> (R)-3-Hydroxy-3-methyl-2-oxopentanoate (R05069, EC 1.1.1.86). Catalysed by ketol-acid reductoisomerase: ilvC.
(8) (R)-3-Hydroxy-3-methyl-2-oxopentanoate => (R)-2,3-Dihydroxy-3-methylpentanoate. (R)-2,3-Dihydroxy-3-methylpentanoate + NADP+ <=> (R)-3-Hydroxy-3-methyl-2-oxopentanoate + NADPH + H+ (R05068, EC 1.1.1.86). Catalysed by ketol-acid reductoisomerase: ilvC.
(9) (R)-2,3-Dihydroxy-3-methylpentanoate <=> (S)-3-Methyl-2-oxopentanoic acid. (R)-2,3-Dihydroxy-3-methylpentanoate <=> (S)-3-Methyl-2-oxopentanoic acid + H2O (R05070, EC 4.2.1.9). Catalysed by dihydroxy-acid dehydratase: ilvD.
(10) (S)-3-Methyl-2-oxopentanoic acid <=> L-Isoleucine. L-Isoleucine + 2-Oxoglutarate <=> (S)-3-Methyl-2-oxopentanoic acid + L-Glutamate (R02199, EC 2.6.1.42). Catalysed by branched-chain amino acid aminotransferase: H0264_15865.

De novo purine biosynthesis, PRPP + glutamine => IMP (module M00048, complete in this genome)
(1) 5-Phospho-alpha-D-ribose 1-diphosphate + L-Glutamine <=> 5-Phosphoribosylamine. 5-Phosphoribosylamine + Diphosphate + L-Glutamate <=> L-Glutamine + 5-Phospho-alpha-D-ribose 1-diphosphate + H2O (R01072, EC 2.4.2.14). Catalysed by amidophosphoribosyltransferase: H0264_04440.
(2) 5-Phosphoribosylamine <=> 5'-Phosphoribosylglycinamide. ATP + 5-Phosphoribosylamine + Glycine <=> ADP + Orthophosphate + 5'-Phosphoribosylglycinamide (R04144, EC 6.3.4.13). Catalysed by phosphoribosylamine---glycine ligase: purD (H0264_04250).
(3) 5'-Phosphoribosylglycinamide <=> 5'-Phosphoribosyl-N-formylglycinamide. 10-Formyltetrahydrofolate + 5'-Phosphoribosylglycinamide <=> Tetrahydrofolate + 5'-Phosphoribosyl-N-formylglycinamide (R04325, EC 2.1.2.2). Catalysed by phosphoribosylglycinamide formyltransferase 1: H0264_09650.
(4) 5'-Phosphoribosyl-N-formylglycinamide <=> 2-(Formamido)-N1-(5'-phosphoribosyl)acetamidine. ATP + 5'-Phosphoribosyl-N-formylglycinamide + L-Glutamine + H2O <=> ADP + Orthophosphate + 2-(Formamido)-N1-(5'-phosphoribosyl)acetamidine + L-Glutamate (R04463, EC 6.3.5.3). Catalysed by phosphoribosylformylglycinamidine synthase subunit PurS: purS (H0264_04365); phosphoribosylformylglycinamidine synthase subunit PurQ / glutaminase: purQ (H0264_04370); phosphoribosylformylglycinamidine synthase subunit PurL: purL (H0264_04400).
(5) 2-(Formamido)-N1-(5'-phosphoribosyl)acetamidine <=> Aminoimidazole ribotide. ATP + 2-(Formamido)-N1-(5'-phosphoribosyl)acetamidine <=> ADP + Orthophosphate + Aminoimidazole ribotide (R04208, EC 6.3.3.1). Catalysed by phosphoribosylformylglycinamidine cyclo-ligase: H0264_04465.
(6) Aminoimidazole ribotide <=> 5-Carboxyamino-1-(5-phospho-D-ribosyl)imidazole. ATP + Aminoimidazole ribotide + HCO3- <=> ADP + Orthophosphate + 5-Carboxyamino-1-(5-phospho-D-ribosyl)imidazole (R07404, EC 6.3.4.18). Catalysed by 5-(carboxyamino)imidazole ribonucleotide synthase: H0264_07190.
(7) 5-Carboxyamino-1-(5-phospho-D-ribosyl)imidazole <=> 1-(5-Phospho-D-ribosyl)-5-amino-4-imidazolecarboxylate (R07405, EC 5.4.99.18). Catalysed by 5-(carboxyamino)imidazole ribonucleotide mutase: purE (H0264_07195).
(8) 1-(5-Phospho-D-ribosyl)-5-amino-4-imidazolecarboxylate <=> 1-(5'-Phosphoribosyl)-5-amino-4-(N-succinocarboxamide)-imidazole. ATP + 1-(5-Phospho-D-ribosyl)-5-amino-4-imidazolecarboxylate + L-Aspartate <=> ADP + Orthophosphate + 1-(5'-Phosphoribosyl)-5-amino-4-(N-succinocarboxamide)-imidazole (R04591, EC 6.3.2.6). Catalysed by phosphoribosylaminoimidazole-succinocarboxamide synthase: H0264_34990.
(9) 1-(5'-Phosphoribosyl)-5-amino-4-(N-succinocarboxamide)-imidazole <=> 1-(5'-Phosphoribosyl)-5-amino-4-imidazolecarboxamide. 1-(5'-Phosphoribosyl)-5-amino-4-(N-succinocarboxamide)-imidazole <=> Fumarate + 1-(5'-Phosphoribosyl)-5-amino-4-imidazolecarboxamide (R04559, EC 4.3.2.2). Catalysed by adenylosuccinate lyase: H0264_04270.
(10) 1-(5'-Phosphoribosyl)-5-amino-4-imidazolecarboxamide <=> 1-(5'-Phosphoribosyl)-5-formamido-4-imidazolecarboxamide. 10-Formyltetrahydrofolate + 1-(5'-Phosphoribosyl)-5-amino-4-imidazolecarboxamide <=> Tetrahydrofolate + 1-(5'-Phosphoribosyl)-5-formamido-4-imidazolecarboxamide (R04560, EC 2.1.2.3). Catalysed by phosphoribosylaminoimidazolecarboxamide formyltransferase / IMP cyclohydrolase: purH (H0264_09655).
(11) 1-(5'-Phosphoribosyl)-5-formamido-4-imidazolecarboxamide <=> IMP. IMP + H2O <=> 1-(5'-Phosphoribosyl)-5-formamido-4-imidazolecarboxamide (R01127, EC 3.5.4.10). Catalysed by phosphoribosylaminoimidazolecarboxamide formyltransferase / IMP cyclohydrolase: purH.

Glycolysis (Embden-Meyerhof pathway), glucose => pyruvate (module M00001, complete in this genome)
(1) alpha-D-Glucose <=> alpha-D-Glucose 6-phosphate. ATP + alpha-D-Glucose <=> ADP + alpha-D-Glucose 6-phosphate (R01786, EC 2.7.1.2). Catalysed by glucokinase: H0264_07930, H0264_08250, H0264_16380. Alternatively: Polyphosphate + alpha-D-Glucose <=> Polyphosphate + alpha-D-Glucose 6-phosphate (R02189, EC 2.7.1.63). Catalysed by polyphosphate glucokinase: H0264_29510.
(2) alpha-D-Glucose 6-phosphate <=> D-Fructose 6-phosphate. Reaction R13199 (pgi), as in step 9 of module M00004.
(3) D-Fructose 6-phosphate <=> D-Fructose 1,6-bisphosphate. ATP + D-Fructose 6-phosphate <=> ADP + D-Fructose 1,6-bisphosphate (R00756, EC 2.7.1.11). Catalysed by 6-phosphofructokinase 2: H0264_24865; ATP-dependent phosphofructokinase / diphosphate-dependent phosphofructokinase: H0264_33315.
(4) D-Fructose 1,6-bisphosphate <=> Glycerone phosphate + D-Glyceraldehyde 3-phosphate. Reaction R01068 (H0264_07945, fbaA), as in step 5 of module M00165.
(5) Glycerone phosphate <=> D-Glyceraldehyde 3-phosphate. Reaction R01015 (H0264_27375), as in step 4 of module M00165.
(6) D-Glyceraldehyde 3-phosphate <=> 3-Phospho-D-glyceroyl phosphate. Reaction R01061 (H0264_15210, gap), as in step 3 of module M00165.
(7) 3-Phospho-D-glyceroyl phosphate <=> 3-Phospho-D-glycerate. Reaction R01512 (H0264_27380), as in step 2 of module M00165.
(8) 3-Phospho-D-glycerate <=> 2-Phospho-D-glycerate. 2-Phospho-D-glycerate <=> 3-Phospho-D-glycerate (R01518, EC 5.4.2.11). Catalysed by 2,3-bisphosphoglycerate-dependent phosphoglycerate mutase: H0264_08255.
(9) 2-Phospho-D-glycerate <=> Phosphoenolpyruvate. 2-Phospho-D-glycerate <=> Phosphoenolpyruvate + H2O (R00658, EC 4.2.1.11). Catalysed by enolase 1/2/3: eno (H0264_10370).
(10) Phosphoenolpyruvate <=> Pyruvate. ATP + Pyruvate <=> ADP + Phosphoenolpyruvate (R00200, EC 2.7.1.40). Catalysed by pyruvate kinase: pyk (H0264_17255).

Histidine biosynthesis, PRPP => histidine (module M00026, complete in this genome)
(1) 5-Phospho-alpha-D-ribose 1-diphosphate <=> 1-(5-Phospho-D-ribosyl)-ATP. 1-(5-Phospho-D-ribosyl)-ATP + Diphosphate <=> ATP + 5-Phospho-alpha-D-ribose 1-diphosphate (R01071, EC 2.4.2.17). Catalysed by ATP phosphoribosyltransferase: H0264_20580.
(2) 1-(5-Phospho-D-ribosyl)-ATP <=> Phosphoribosyl-AMP. 1-(5-Phospho-D-ribosyl)-ATP + H2O <=> Phosphoribosyl-AMP + Diphosphate (R04035, EC 3.6.1.31). Catalysed by phosphoribosyl-ATP pyrophosphohydrolase: H0264_20575.
(3) Phosphoribosyl-AMP <=> 5-(5-Phospho-D-ribosylaminoformimino)-1-(5-phosphoribosyl)-imidazole-4-carboxamide. Phosphoribosyl-AMP + H2O <=> 5-(5-Phospho-D-ribosylaminoformimino)-1-(5-phosphoribosyl)-imidazole-4-carboxamide (R04037, EC 3.5.4.19). Catalysed by phosphoribosyl-AMP cyclohydrolase: hisI (H0264_17175).
(4) 5-(5-Phospho-D-ribosylaminoformimino)-1-(5-phosphoribosyl)-imidazole-4-carboxamide <=> N-(5'-Phospho-D-1'-ribulosylformimino)-5-amino-1-(5''-phospho-D-ribosyl)-4-imidazolecarboxamide (R04640, EC 5.3.1.16). Catalysed by phosphoribosyl isomerase A: priA (H0264_17145).
(5) N-(5'-Phospho-D-1'-ribulosylformimino)-5-amino-1-(5''-phospho-D-ribosyl)-4-imidazolecarboxamide <=> D-erythro-1-(Imidazol-4-yl)glycerol 3-phosphate. N-(5'-Phospho-D-1'-ribulosylformimino)-5-amino-1-(5''-phospho-D-ribosyl)-4-imidazolecarboxamide + L-Glutamine <=> D-erythro-1-(Imidazol-4-yl)glycerol 3-phosphate + 1-(5'-Phosphoribosyl)-5-amino-4-imidazolecarboxamide + L-Glutamate (R04558, EC 4.3.2.10). Catalysed by imidazole glycerol-phosphate synthase subunit HisF: hisF (H0264_17155); imidazole glycerol-phosphate synthase subunit HisH: hisH (H0264_17085).
(6) D-erythro-1-(Imidazol-4-yl)glycerol 3-phosphate <=> 3-(Imidazol-4-yl)-2-oxopropyl phosphate. D-erythro-1-(Imidazol-4-yl)glycerol 3-phosphate <=> 3-(Imidazol-4-yl)-2-oxopropyl phosphate + H2O (R03457, EC 4.2.1.19). Catalysed by imidazoleglycerol-phosphate dehydratase: hisB (H0264_17080).
(7) 3-(Imidazol-4-yl)-2-oxopropyl phosphate <=> L-Histidinol phosphate. L-Histidinol phosphate + 2-Oxoglutarate <=> 3-(Imidazol-4-yl)-2-oxopropyl phosphate + L-Glutamate (R03243, EC 2.6.1.9). Catalysed by histidinol-phosphate aminotransferase: H0264_00430, hisC (H0264_02290), H0264_15435, H0264_17075.
(8) L-Histidinol phosphate <=> L-Histidinol. L-Histidinol phosphate + H2O <=> L-Histidinol + Orthophosphate (R03013, EC 3.1.3.15). Catalysed by histidinol-phosphatase: hisN (H0264_13110).
(9) L-Histidinol <=> L-Histidinal. L-Histidinol + NAD+ <=> L-Histidinal + NADH + H+ (R03012, EC 1.1.1.23). Catalysed by histidinol dehydrogenase: hisD (H0264_17070).
(10) L-Histidinal <=> L-Histidine. L-Histidinal + H2O + NAD+ <=> L-Histidine + NADH + H+ (R01163, EC 1.1.1.23). Catalysed by histidinol dehydrogenase: hisD.

Lysine biosynthesis, succinyl-DAP pathway, aspartate => lysine (module M00016, complete in this genome)
(1) L-Aspartate <=> 4-Phospho-L-aspartate. ATP + L-Aspartate <=> ADP + 4-Phospho-L-aspartate (R00480, EC 2.7.2.4). Catalysed by aspartate kinase: H0264_02760.
(2) 4-Phospho-L-aspartate <=> L-Aspartate 4-semialdehyde. L-Aspartate 4-semialdehyde + Orthophosphate + NADP+ <=> 4-Phospho-L-aspartate + NADPH + H+ (R02291, EC 1.2.1.11). Catalysed by aspartate-semialdehyde dehydrogenase: H0264_02765.
(3) L-Aspartate 4-semialdehyde <=> (2S,4S)-4-Hydroxy-2,3,4,5-tetrahydrodipicolinate. L-Aspartate 4-semialdehyde + Pyruvate <=> (2S,4S)-4-Hydroxy-2,3,4,5-tetrahydrodipicolinate + H2O (R10147, EC 4.3.3.7). Catalysed by 4-hydroxy-tetrahydrodipicolinate synthase: dapA (H0264_14000), H0264_22300, dapA (H0264_31225).
(4) (2S,4S)-4-Hydroxy-2,3,4,5-tetrahydrodipicolinate <=> 2,3,4,5-Tetrahydrodipicolinate. 2,3,4,5-Tetrahydrodipicolinate + NAD+ + H2O <=> (2S,4S)-4-Hydroxy-2,3,4,5-tetrahydrodipicolinate + NADH + H+ (R04198, EC 1.17.1.8). Catalysed by 4-hydroxy-tetrahydrodipicolinate reductase: H0264_31345. Alternatively: 2,3,4,5-Tetrahydrodipicolinate + NADP+ + H2O <=> (2S,4S)-4-Hydroxy-2,3,4,5-tetrahydrodipicolinate + NADPH + H+ (R04199, EC 1.17.1.8). Catalysed by 4-hydroxy-tetrahydrodipicolinate reductase: H0264_31345.
(5) 2,3,4,5-Tetrahydrodipicolinate <=> N-Succinyl-2-L-amino-6-oxoheptanedioate. Succinyl-CoA + 2,3,4,5-Tetrahydrodipicolinate + H2O <=> CoA + N-Succinyl-2-L-amino-6-oxoheptanedioate (R04365, EC 2.3.1.117). Catalysed by 2,3,4,5-tetrahydropyridine-2,6-dicarboxylate N-succinyltransferase: dapD (H0264_11515).
(6) N-Succinyl-2-L-amino-6-oxoheptanedioate <=> N-Succinyl-LL-2,6-diaminoheptanedioate. N-Succinyl-LL-2,6-diaminoheptanedioate + 2-Oxoglutarate <=> N-Succinyl-2-L-amino-6-oxoheptanedioate + L-Glutamate (R04475, EC 2.6.1.17). Catalysed by acetylornithine/N-succinyldiaminopimelate aminotransferase: H0264_17735; N-succinyldiaminopimelate aminotransferase: H0264_04740.
(7) N-Succinyl-LL-2,6-diaminoheptanedioate <=> LL-2,6-Diaminoheptanedioate. N-Succinyl-LL-2,6-diaminoheptanedioate + H2O <=> Succinate + LL-2,6-Diaminoheptanedioate (R02734, EC 3.5.1.18). Catalysed by succinyl-diaminopimelate desuccinylase: H0264_11520.
(8) LL-2,6-Diaminoheptanedioate <=> meso-2,6-Diaminoheptanedioate (R02735, EC 5.1.1.7). Catalysed by diaminopimelate epimerase: H0264_30845.
(9) meso-2,6-Diaminoheptanedioate <=> L-Lysine. meso-2,6-Diaminoheptanedioate <=> L-Lysine + CO2 (R00451, EC 4.1.1.20). Catalysed by diaminopimelate decarboxylase: lysA (H0264_07530), H0264_24470, lysA (H0264_35450).

Gluconeogenesis, oxaloacetate => fructose-6P (module M00003, complete in this genome)
(1) Oxaloacetate <=> Phosphoenolpyruvate. GTP + Oxaloacetate <=> GDP + Phosphoenolpyruvate + CO2 (R00431, EC 4.1.1.32). Catalysed by phosphoenolpyruvate carboxykinase (GTP): H0264_00250, H0264_22165, H0264_22475. Alternatively: ITP + Oxaloacetate <=> IDP + Phosphoenolpyruvate + CO2 (R00726, EC 4.1.1.32). Catalysed by phosphoenolpyruvate carboxykinase (GTP): H0264_00250, H0264_22165, H0264_22475.
(2) Phosphoenolpyruvate <=> 2-Phospho-D-glycerate. Reaction R00658 (eno), as in step 9 of module M00001.
(3) 2-Phospho-D-glycerate <=> 3-Phospho-D-glycerate. Reaction R01518 (H0264_08255), as in step 8 of module M00001.
(4) 3-Phospho-D-glycerate <=> 3-Phospho-D-glyceroyl phosphate. Reaction R01512 (H0264_27380), as in step 2 of module M00165.
(5) 3-Phospho-D-glyceroyl phosphate <=> D-Glyceraldehyde 3-phosphate. Reaction R01061 (H0264_15210, gap), as in step 3 of module M00165.
(6) D-Glyceraldehyde 3-phosphate <=> Glycerone phosphate. Reaction R01015 (H0264_27375), as in step 4 of module M00165.
(7) Glycerone phosphate + D-Glyceraldehyde 3-phosphate <=> D-Fructose 1,6-bisphosphate. Reaction R01068 (H0264_07945, fbaA), as in step 5 of module M00165.
(8) D-Fructose 1,6-bisphosphate <=> D-Fructose 6-phosphate. Reaction R00762 (glpX, H0264_21620), as in step 6 of module M00165.

C5 isoprenoid biosynthesis, non-mevalonate pathway (module M00096, complete in this genome)
(1) D-Glyceraldehyde 3-phosphate + Pyruvate <=> 1-Deoxy-D-xylulose 5-phosphate. Pyruvate + D-Glyceraldehyde 3-phosphate <=> 1-Deoxy-D-xylulose 5-phosphate + CO2 (R05636, EC 2.2.1.7). Catalysed by 1-deoxy-D-xylulose-5-phosphate synthase: H0264_16260, H0264_29390.
(2) 1-Deoxy-D-xylulose 5-phosphate <=> 2-C-Methyl-D-erythritol 4-phosphate. 2-C-Methyl-D-erythritol 4-phosphate + NADP+ <=> 1-Deoxy-D-xylulose 5-phosphate + NADPH + H+ (R05688, EC 1.1.1.267). Catalysed by 1-deoxy-D-xylulose-5-phosphate reductoisomerase: H0264_32140.
(3) 2-C-Methyl-D-erythritol 4-phosphate <=> 4-(Cytidine 5'-diphospho)-2-C-methyl-D-erythritol. 2-C-Methyl-D-erythritol 4-phosphate + CTP <=> 4-(Cytidine 5'-diphospho)-2-C-methyl-D-erythritol + Diphosphate (R05633, EC 2.7.7.60). Catalysed by 2-C-methyl-D-erythritol 4-phosphate cytidylyltransferase: H0264_03620.
(4) 4-(Cytidine 5'-diphospho)-2-C-methyl-D-erythritol <=> 2-Phospho-4-(cytidine 5'-diphospho)-2-C-methyl-D-erythritol. 4-(Cytidine 5'-diphospho)-2-C-methyl-D-erythritol + ATP <=> 2-Phospho-4-(cytidine 5'-diphospho)-2-C-methyl-D-erythritol + ADP (R05634, EC 2.7.1.148). Catalysed by 4-diphosphocytidyl-2-C-methyl-D-erythritol kinase: H0264_10140.
(5) 2-Phospho-4-(cytidine 5'-diphospho)-2-C-methyl-D-erythritol <=> 2-C-Methyl-D-erythritol 2,4-cyclodiphosphate. 2-Phospho-4-(cytidine 5'-diphospho)-2-C-methyl-D-erythritol <=> 2-C-Methyl-D-erythritol 2,4-cyclodiphosphate + CMP (R05637, EC 4.6.1.12). Catalysed by 2-C-methyl-D-erythritol 2,4-cyclodiphosphate synthase: H0264_03615.
(6) 2-C-Methyl-D-erythritol 2,4-cyclodiphosphate <=> 1-Hydroxy-2-methyl-2-butenyl 4-diphosphate. 2-C-Methyl-D-erythritol 2,4-cyclodiphosphate + 2 Reduced ferredoxin <=> 1-Hydroxy-2-methyl-2-butenyl 4-diphosphate + H2O + 2 Oxidized ferredoxin (R08689, EC 1.17.7.1). Catalysed by (E)-4-hydroxy-3-methylbut-2-enyl-diphosphate synthase: ispG (H0264_16255), ispG (H0264_32125). Alternatively: 1-Hydroxy-2-methyl-2-butenyl 4-diphosphate + H2O + Oxidized flavodoxin <=> 2-C-Methyl-D-erythritol 2,4-cyclodiphosphate + Reduced flavodoxin (R10859, EC 1.17.7.3). Catalysed by (E)-4-hydroxy-3-methylbut-2-enyl-diphosphate synthase: ispG.
(7) 1-Hydroxy-2-methyl-2-butenyl 4-diphosphate <=> Isopentenyl diphosphate. 1-Hydroxy-2-methyl-2-butenyl 4-diphosphate + 2 Reduced ferredoxin + 2 H+ <=> Isopentenyl diphosphate + 2 Oxidized ferredoxin + H2O (R05884, EC 1.17.7.4). Catalysed by 4-hydroxy-3-methylbut-2-en-1-yl diphosphate reductase: H0264_11170, H0264_16280.
(8) Isopentenyl diphosphate <=> Dimethylallyl diphosphate (R01123, EC 5.3.3.2). Catalysed by isopentenyl-diphosphate Delta-isomerase: idi (H0264_17885).

Heme biosynthesis, bacteria, glutamyl-tRNA => coproporphyrin III => heme (module M00926, complete in this genome)
(1) L-Glutamyl-tRNA(Glu) <=> (S)-4-Amino-5-oxopentanoate. L-Glutamyl-tRNA(Glu) + NADPH + H+ <=> (S)-4-Amino-5-oxopentanoate + tRNA(Glu) + NADP+ (R04109, EC 1.2.1.70). Catalysed by glutamyl-tRNA reductase: H0264_08390.
(2) (S)-4-Amino-5-oxopentanoate <=> 5-Aminolevulinate. 5-Aminolevulinate <=> (S)-4-Amino-5-oxopentanoate (R02272, EC 5.4.3.8). Catalysed by glutamate-1-semialdehyde 2,1-aminomutase: hemL (H0264_08470), H0264_19735.
(3) 5-Aminolevulinate <=> Porphobilinogen. 2 5-Aminolevulinate <=> Porphobilinogen + 2 H2O (R00036, EC 4.2.1.24). Catalysed by porphobilinogen synthase: hemB (H0264_08445).
(4) Porphobilinogen <=> Hydroxymethylbilane. 4 Porphobilinogen + H2O <=> Hydroxymethylbilane + 4 Ammonia (R00084, EC 2.5.1.61). Catalysed by hydroxymethylbilane synthase: hemC (H0264_08395).
(5) Hydroxymethylbilane <=> Uroporphyrinogen III. Hydroxymethylbilane <=> Uroporphyrinogen III + H2O (R03165, EC 4.2.1.75). Catalysed by uroporphyrinogen III methyltransferase / synthase: H0264_08400.
(6) Uroporphyrinogen III <=> Coproporphyrinogen III. Uroporphyrinogen III <=> Coproporphyrinogen III + 4 CO2 (R03197, EC 4.1.1.37). Catalysed by uroporphyrinogen decarboxylase: hemE (H0264_29350).
(7) Coproporphyrinogen III <=> Coproporphyrin III. Coproporphyrinogen III + 3 Oxygen <=> Coproporphyrin III + 3 Hydrogen peroxide (R04178, EC 1.3.3.15). Catalysed by protoporphyrinogen/coproporphyrinogen III oxidase: H0264_29340.
(8) Coproporphyrin III <=> Fe-coproporphyrin III. Fe-coproporphyrin III + 2 H+ <=> Coproporphyrin III + Fe2+ (R11329, EC 4.99.1.9). Catalysed by protoporphyrin/coproporphyrin ferrochelatase: H0264_25405.
(9) Fe-coproporphyrin III <=> Heme. Fe-coproporphyrin III + 2 Hydrogen peroxide <=> Heme + 2 CO2 + 4 H2O (R11522, EC 1.3.98.5). Catalysed by hydrogen peroxide-dependent heme synthase: H0264_29320.

Deoxyribonucleotide biosynthesis, ADP/GDP/CDP/UDP => dATP/dGTP/dCTP/dUTP (module M00053, complete in this genome)
(1) ADP <=> dADP. dADP + Thioredoxin disulfide + H2O <=> Thioredoxin + ADP (R02017, EC 1.17.4.1). Catalysed by ribonucleoside-diphosphate reductase alpha chain: nrdE (H0264_33885); ribonucleoside-diphosphate reductase beta chain: nrdF (H0264_33840).
(2) dADP <=> dATP. ATP + dADP <=> ADP + dATP (R01137, EC 2.7.4.6). Catalysed by nucleoside-diphosphate kinase: ndk (H0264_34655).
(3) New starting compound: GDP <=> dGDP. dGDP + Thioredoxin disulfide + H2O <=> GDP + Thioredoxin (R02019, EC 1.17.4.1). Catalysed by ribonucleoside-diphosphate reductase alpha chain: nrdE; ribonucleoside-diphosphate reductase beta chain: nrdF.
(4) dGDP <=> dGTP. ATP + dGDP <=> ADP + dGTP (R01857, EC 2.7.4.6). Catalysed by nucleoside-diphosphate kinase: ndk.
(5) New starting compound: CDP <=> dCDP. dCDP + Thioredoxin disulfide + H2O <=> Thioredoxin + CDP (R02024, EC 1.17.4.1). Catalysed by ribonucleoside-diphosphate reductase alpha chain: nrdE; ribonucleoside-diphosphate reductase beta chain: nrdF.
(6) dCDP <=> dCTP. ATP + dCDP <=> ADP + dCTP (R02326, EC 2.7.4.6). Catalysed by nucleoside-diphosphate kinase: ndk.
(7) New starting compound: UDP <=> dUDP. dUDP + Thioredoxin disulfide + H2O <=> Thioredoxin + UDP (R02018, EC 1.17.4.1). Catalysed by ribonucleoside-diphosphate reductase alpha chain: nrdE; ribonucleoside-diphosphate reductase beta chain: nrdF.
(8) dUDP <=> dUTP. ATP + dUDP <=> ADP + dUTP (R02331, EC 2.7.4.6). Catalysed by nucleoside-diphosphate kinase: ndk.

Siroheme biosynthesis, glutamyl-tRNA => siroheme (module M00846, complete in this genome)
(1) L-Glutamyl-tRNA(Glu) <=> (S)-4-Amino-5-oxopentanoate. Reaction R04109 (H0264_08390), as in step 1 of module M00926.
(2) (S)-4-Amino-5-oxopentanoate <=> 5-Aminolevulinate. Reaction R02272 (hemL, H0264_19735), as in step 2 of module M00926.
(3) 5-Aminolevulinate <=> Porphobilinogen. Reaction R00036 (hemB), as in step 3 of module M00926.
(4) Porphobilinogen <=> Hydroxymethylbilane. Reaction R00084 (hemC), as in step 4 of module M00926.
(5) Hydroxymethylbilane <=> Uroporphyrinogen III. Reaction R03165 (H0264_08400), as in step 5 of module M00926.
(6) Uroporphyrinogen III <=> Precorrin 2. 2 S-Adenosyl-L-methionine + Uroporphyrinogen III <=> 2 S-Adenosyl-L-homocysteine + Precorrin 2 (R03194, EC 2.1.1.107). Catalysed by uroporphyrin-III C-methyltransferase / precorrin-2 dehydrogenase / sirohydrochlorin ferrochelatase: cobA (H0264_31860); uroporphyrinogen III methyltransferase / synthase: H0264_08400.
(7) Precorrin 2 <=> Sirohydrochlorin. Precorrin 2 + NAD+ <=> Sirohydrochlorin + NADH + H+ (R03947, EC 1.3.1.76). Catalysed by uroporphyrin-III C-methyltransferase / precorrin-2 dehydrogenase / sirohydrochlorin ferrochelatase: cobA.
(8) Sirohydrochlorin <=> Siroheme. Siroheme + 2 H+ <=> Fe2+ + Sirohydrochlorin (R02864, EC 4.99.1.4). Catalysed by uroporphyrin-III C-methyltransferase / precorrin-2 dehydrogenase / sirohydrochlorin ferrochelatase: cobA.

Methylcitrate cycle (module M00982, complete in this genome)
(1) Oxaloacetate + Propanoyl-CoA <=> 2-Methylcitrate. 2-Methylcitrate + CoA <=> Propanoyl-CoA + Oxaloacetate + H2O (R00931, EC 2.3.3.5). Catalysed by 2-methylcitrate synthase: H0264_25300.
(2) 2-Methylcitrate <=> 2-Methyl-trans-aconitate. Reaction R11263. No gene is listed for this step.
(3) 2-Methyl-trans-aconitate <=> (Z)-But-2-ene-1,2,3-tricarboxylate. Reaction R11264. No gene is listed for this step.
* Alternative to steps 2-3: 2-Methylcitrate <=> (Z)-But-2-ene-1,2,3-tricarboxylate. 2-Methylcitrate <=> (Z)-But-2-ene-1,2,3-tricarboxylate + H2O (R04424, EC 4.2.1.79). Catalysed by 2-methylcitrate dehydratase: H0264_25290.
(4) (Z)-But-2-ene-1,2,3-tricarboxylate <=> (2S,3R)-3-Hydroxybutane-1,2,3-tricarboxylate. (2S,3R)-3-Hydroxybutane-1,2,3-tricarboxylate <=> (Z)-But-2-ene-1,2,3-tricarboxylate + H2O (R04425, EC 4.2.1.99). Catalysed by aconitate hydratase A / 2-methylisocitrate dehydratase: acnA.
(5) (2S,3R)-3-Hydroxybutane-1,2,3-tricarboxylate <=> Succinate. (2S,3R)-3-Hydroxybutane-1,2,3-tricarboxylate <=> Pyruvate + Succinate (R00409, EC 4.1.3.30). Catalysed by isocitrate/methylisocitrate lyase: aceA (H0264_08040); methylisocitrate lyase: prpB (H0264_25295).
(6) Succinate <=> Fumarate. Reaction R02164 (H0264_00885, H0264_06850, H0264_00890, H0264_06845, sdhC, H0264_06855), as in step 8 of module M00009.
(7) Fumarate <=> (S)-Malate. Reaction R01082 (H0264_20430, H0264_11130), as in step 9 of module M00009.
(8) (S)-Malate <=> Oxaloacetate. Reaction R00342 (H0264_27915), as in step 10 of module M00009. Alternatively: Reaction R00361 (mqo), as in step 10 of module M00009.
